Citric Acid Cycle in Corynebacterium glutamicum ATCC 13032
Subsystem of eciCW773-basic (HanhanXioyoge/ECOMAP), a genome-scale metabolic model of Corynebacterium glutamicum ATCC 13032. It holds 17 reactions and 17 genes.
The model file names no subsystems; reactions are grouped by the subsystem or pathway that their identifiers have in BiGG, VMH, KEGG or MetaCyc, so a group may be only a fragment of its pathway.

1. aconitase (half-reaction A, Citrate hydro-lyase) (ACONTa), EC 4.2.1.3
   Citrate → cis-Aconitate + H2O  (cytosol)
   Genes: Cgl1540

2. aconitase (half-reaction A, Citrate hydro-lyase) (reversible) (ACONTa_REV), EC 4.2.1.3
   cis-Aconitate + H2O → Citrate  (cytosol)
   Genes: Cgl1540

3. Citrate lyase (CITL), EC 4.1.3.6
   Citrate → Acetate + Oxaloacetate  (cytosol)
   Genes: Cgl0862

4. citrate synthase (CS), EC 2.3.3.1
   Acetyl-CoA + H2O + Oxaloacetate → Citrate + CoA + H+  (cytosol)
   Genes: Cgl0696 or Cgl0829

5. malate dehydrogenase (reversible) (MDH_REV), EC 1.1.1.37
   H+ + NADH + Oxaloacetate → L-Malate + NAD+  (cytosol)
   Genes: Cgl2380

6. fumarase (reversible) (FUM_REV), EC 4.2.1.2
   L-Malate → Fumarate + H2O  (cytosol)
   Genes: Cgl1010

7. fumarate reductase (FRD2), EC 1.3.99.1
   Fumarate + Menaquinol 8 → Menaquinone 8 + Succinate  (cytosol)
   Genes: Cgl0370 and Cgl0371 and Cgl0372

8. Malate dehydrogenase (menaquinone 8 as acceptor) (MDH3), EC 1.1.5.4
   L-Malate + Menaquinone 8 → Menaquinol 8 + Oxaloacetate  (cytosol)
   Genes: Cgl2380

9. fumarate reductase (FRD3), EC 1.3.99.1
   2-Demethylmenaquinol 8 + Fumarate → 2-Demethylmenaquinone 8 + Succinate  (cytosol)
   Genes: Cgl0370 and Cgl0371 and Cgl0372

10. fumarase (FUM), EC 4.2.1.2
   Fumarate + H2O → L-Malate  (cytosol)
   Genes: Cgl1010

11. malate dehydrogenase (MDH), EC 1.1.1.37
   L-Malate + NAD+ → H+ + NADH + Oxaloacetate  (cytosol)
   Genes: Cgl2380

12. Malate dehydrogenase (ubiquinone 8 as acceptor) (MDH2), EC 1.1.5.4
   L-Malate + Ubiquinone-8 → Oxaloacetate + Ubiquinol-8  (cytosol)
   Genes: Cgl2001

13. aconitase (half-reaction B, Isocitrate hydro-lyase) (ACONTb), EC 4.2.1.3
   cis-Aconitate + H2O → Isocitrate  (cytosol)
   Genes: Cgl1540

14. aconitase (half-reaction B, Isocitrate hydro-lyase) (reversible) (ACONTb_REV), EC 4.2.1.3
   Isocitrate → cis-Aconitate + H2O  (cytosol)
   Genes: Cgl1540

15. isocitrate dehydrogenase (NADP) (ICDHyr), EC 1.1.1.42
   Isocitrate + NADP+ → 2-Oxoglutarate + CO2 + NADPH  (cytosol)
   Genes: Cgl0664

16. 2-Oxoglutarate dehydrogenase (AKGDH), EC 1.2.4.2
   2-Oxoglutarate + CoA + NAD+ → CO2 + NADH + Succinyl-CoA  (cytosol)
   Genes: Cgl1129 and Cgl0366 and Cgl2207 and Cgl2248

17. succinyl-CoA synthetase (ADP-forming) (SUCOAS), EC 6.2.1.5
   ADP + Phosphate + Succinyl-CoA → ATP + CoA + Succinate  (cytosol)
   Genes: Cgl2566 and Cgl2565

Genes: Cgl1540, Cgl1129, Cgl0366, Cgl2207, Cgl2248, Cgl0862, Cgl0696, Cgl0829, Cgl0370, Cgl0371, Cgl0372, Cgl1010, Cgl0664, Cgl2380, Cgl2001, Cgl2566, Cgl2565